One subsystem of TBhypo3463Balanced (celawson87/reverseEcology), a genome-scale metabolic model of an organism or community that the file does not name: 3 reactions and 2 genes.

reaction | equation | compartment | EC | gene rule | PMID
(1S,2R)-1-C-(indol-3-yl)glycerol 3-phosphate | Indoleglycerol phosphate ⇌ Glyceraldehyde3-phosphate + indol | cytoplasm | 4.1.2.8, 4.2.1.20 | kb|g.234903.CDS.870 and kb|g.234903.CDS.869 | -
L-Serine hydro-lyase (adding indoleglycerol-phosphate) | indol + L-Serine → H2O + L-Tryptophan | cytoplasm | 4.2.1.20 | kb|g.234903.CDS.870 and kb|g.234903.CDS.869 | -
L-Serine hydro-lyase (adding indoleglycerol-phosphate) | Indoleglycerol phosphate + L-Serine → H2O + Glyceraldehyde3-phosphate + L-Tryptophan | cytoplasm | 4.2.1.20 | kb|g.234903.CDS.870 and kb|g.234903.CDS.869 | -

Genes: kb|g.234903.CDS.870, kb|g.234903.CDS.869

Subsystem: Auxin biosynthesis|Tryptophan synthesis